Cardiolipin Biosynthesis CL(14:0/14:0/14:1(11Z)/30:0) (PW008107)

Organism: Saccharomyces cerevisiae S288C
Source: YMDB

Proteins
Probable 1-acyl-sn-glycerol-3-phosphate acyltransferase (SLC1, YDL052C, P33333); Glycerol-3-phosphate O-acyltransferase 1 (GPT1, YBL011W, P32784); Glycerol-3-phosphate O-acyltransferase 2 (GPT2, YKR067W, P36148); Lysophospholipid acyltransferase (ALE1, YOR175C, Q08548); CDP-diacylglycerol--glycerol-3-phosphate 3-phosphatidyltransferase (PGS1, YCL004W, P25578); Phosphatidate cytidylyltransferase (CDS1, YBR029C, P38221); Cardiolipin synthase (CRD1, YDL142C, Q07560); Lipase 5 (TGL5, YOR081C, Q12043); Lipase 4 (TGL4, YKR089C, P36165); Phosphatidylglycerophosphatase GEP4, mitochondrial (GEP4, YHR100C, P38812); Taz1p (N1NWI7); Cld1p (N1P9W4); Mitochondrial distribution and morphology protein 35 (MDM35, YKL053C-A, O60200); Mitochondrial distribution and morphology protein 10 (MDM10, YAL010C, P18409); Maintenance of mitochondrial morphology protein 1 (MMM1, YLL006W, P41800); Mitochondrial distribution and morphology protein 34 (MDM34, YGL219C, P53083); Phosphatidate cytidylyltransferase, mitochondrial (TAM41, YGR046W, P53230); Protein UPS1, mitochondrial (UPS1, YLR193C, Q05776); Lysophosphatidic acid:oleoyl-CoA acyltransferase 1 (LOA1, YPR139C, Q06508); Mitochondrial distribution and morphology protein 12 (MDM12, YOL009C, Q92328)

Metabolites
Coenzyme A; Glycerol 3-phosphate; Pyrophosphate; LPA(16:0/0:0); Cytidine triphosphate; Palmityl-CoA; Dihydroxyacetone phosphate; Cytidine monophosphate; NADPH; NADP; hexadec-2-enoyl-CoA; palmitoyl-CoA; hydron; water; phosphate; PA(16:0/16:1(9Z)); CL(14:0/14:0/14:1(11Z)/30:0); 1-MLCL(0:0/16:0/16:0/16:0); 2-MLCL(16:0/16:0/16:0/0:0); CDP-DG(14:0/14:0); CDP-DG(14:1(11Z)/30:0); PA(14:0/14:0); PG(14:0/14:0); Glycerone phosphate; PGP(14:0/14:0)

Reactions of these enzymes among the pathway's metabolites
1. PA(14:0/14:0) + hydron + Cytidine triphosphate => Pyrophosphate + CDP-DG(14:0/14:0); enzyme: Phosphatidate cytidylyltransferase (CDS1), Phosphatidate cytidylyltransferase, mitochondrial (TAM41)
2. CDP-DG(14:0/14:0) + Glycerol 3-phosphate => PGP(14:0/14:0) + hydron + Cytidine monophosphate; enzyme: CDP-diacylglycerol--glycerol-3-phosphate 3-phosphatidyltransferase (PGS1)
3. PGP(14:0/14:0) + water => phosphate + PG(14:0/14:0); enzyme: Phosphatidylglycerophosphatase GEP4, mitochondrial (GEP4)
4. PG(14:0/14:0) + CDP-DG(14:1(11Z)/30:0) => Cytidine monophosphate + Hydrogen Ion + CL(14:0/14:0/14:1(11Z)/30:0); enzyme: Cardiolipin synthase (CRD1)
5. CL(14:0/14:0/14:1(11Z)/30:0) => 1-MLCL(0:0/16:0/16:0/16:0); enzyme: Cld1p (N1P9W4)
6. 2-MLCL(16:0/16:0/16:0/0:0) => CL(14:0/14:0/14:1(11Z)/30:0); enzyme: Taz1p (N1NWI7)